Other glycan degradation - Streptococcus pyogenes M1 476 (serotype M1)
KEGG pathway spym00511
Organism: Streptococcus pyogenes M1 476 (serotype M1) (Prokaryotes > Bacteria > Bacilli > Streptococcus)
Derived from the reference map by orthology, which does not show that the pathway is active here.
Only part of this genome's gene assignments is listed here.
Class: Metabolism > Glycan biosynthesis and metabolism

[Genes]
  lacZ (M1GAS476_1371): beta-galactosidase [K01190; EC 3.2.1.23]
  M1GAS476_1384: alpha-mannosidase [K01191; EC 3.2.1.24]
